The Consensus Genome-Scale Metabolic Model of Yeast (ModelSEED/ModelSEEDDatabase): Reactions with no subsystem (part 7 of 12)
Organism: an organism or community that the file does not name
1897 reactions and 416 genes.

- ceramide-1 (C24) [Golgi] + 1-phosphatidyl-1D-myo-inositol (1-18:0, 2-16:1) [Golgi membrane] -> inositol-P-ceramide A (C24) [Golgi] + diglyceride (1-18:0, 2-16:1) [Golgi membrane]. IPC synthase (PI (1-18:0, 2-16:1) ceramide-1 (C24)) (EC 2.-.-.-), encoded by COBRAProtein209 [KEI1] and COBRAProtein520 [AUR1]. PMID 18296751, 9092515.
- inositol-P-ceramide A (C24) [Golgi] -> 0.894264 inositol-P-ceramide backbone [Golgi] + 0.284483 C18:0 chain [cytoplasm] + 0.368644 C24:0 chain [cytoplasm]. inositol-P-ceramide A (C24) [Golgi] SLIME rxn, no gene assigned. pseudo-reaction part of the SLIMEr formalism (PR #112); units in mg/gDWh
- inositol-P-ceramide A (C24) [Golgi] <-> inositol-P-ceramide A (C24) [endoplasmic reticulum]. IPC transport, no gene assigned.
- ceramide-1 (C26) [Golgi] + 1-phosphatidyl-1D-myo-inositol (1-18:0, 2-16:1) [Golgi membrane] -> inositol-P-ceramide A (C26) [Golgi] + diglyceride (1-18:0, 2-16:1) [Golgi membrane]. IPC synthase (PI (1-18:0, 2-16:1) ceramide-1 (C26)) (EC 2.-.-.-), encoded by COBRAProtein209 [KEI1] and COBRAProtein520 [AUR1]. PMID 18296751, 9092515.
- inositol-P-ceramide A (C26) [Golgi] -> 0.922318 inositol-P-ceramide backbone [Golgi] + 0.284483 C18:0 chain [cytoplasm] + 0.396698 C26:0 chain [cytoplasm]. inositol-P-ceramide A (C26) [Golgi] SLIME rxn, no gene assigned. pseudo-reaction part of the SLIMEr formalism (PR #112); units in mg/gDWh
- inositol-P-ceramide A (C26) [Golgi] <-> inositol-P-ceramide A (C26) [endoplasmic reticulum]. IPC transport, no gene assigned.
- ceramide-2 (C24) [Golgi] + 1-phosphatidyl-1D-myo-inositol (1-18:0, 2-16:1) [Golgi membrane] -> inositol-P-ceramide B (C24) [Golgi] + diglyceride (1-18:0, 2-16:1) [Golgi membrane]. IPC synthase (PI (1-18:0, 2-16:1) ceramide-2 (C24)) (EC 2.-.-.-), encoded by COBRAProtein209 [KEI1] and COBRAProtein520 [AUR1]. PMID 18296751, 9092515.
- inositol-P-ceramide B (C24) [Golgi] -> 0.910264 inositol-P-ceramide backbone [Golgi] + 0.284483 C18:0 chain [cytoplasm] + 0.368644 C24:0 chain [cytoplasm]. inositol-P-ceramide B (C24) [Golgi] SLIME rxn, no gene assigned. pseudo-reaction part of the SLIMEr formalism (PR #112); units in mg/gDWh
- inositol-P-ceramide B (C24) [Golgi] <-> inositol-P-ceramide B (C24) [endoplasmic reticulum]. IPC transport, no gene assigned.
- ceramide-2 (C26) [Golgi] + 1-phosphatidyl-1D-myo-inositol (1-18:0, 2-16:1) [Golgi membrane] -> inositol-P-ceramide B (C26) [Golgi] + diglyceride (1-18:0, 2-16:1) [Golgi membrane]. IPC synthase (PI (1-18:0, 2-16:1) ceramide-2 (C26)) (EC 2.-.-.-), encoded by COBRAProtein209 [KEI1] and COBRAProtein520 [AUR1]. PMID 18296751, 9092515.
- inositol-P-ceramide B (C26) [Golgi] -> 0.938317 inositol-P-ceramide backbone [Golgi] + 0.284483 C18:0 chain [cytoplasm] + 0.396698 C26:0 chain [cytoplasm]. inositol-P-ceramide B (C26) [Golgi] SLIME rxn, no gene assigned. pseudo-reaction part of the SLIMEr formalism (PR #112); units in mg/gDWh
- inositol-P-ceramide B (C26) [Golgi] <-> inositol-P-ceramide B (C26) [endoplasmic reticulum]. IPC transport, no gene assigned.
- ceramide-4 (C24) [Golgi] + 1-phosphatidyl-1D-myo-inositol (1-18:0, 2-16:1) [Golgi membrane] -> inositol-P-ceramide D (C24) [Golgi] + diglyceride (1-18:0, 2-16:1) [Golgi membrane]. IPC synthase (PI (1-18:0, 2-16:1) ceramide-4 (C24)) (EC 2.-.-.-), encoded by COBRAProtein209 [KEI1] and COBRAProtein520 [AUR1]. PMID 18296751, 9092515.
- inositol-P-ceramide D (C24) [Golgi] -> 0.942262 inositol-P-ceramide backbone [Golgi] + 0.284483 C18:0 chain [cytoplasm] + 0.368644 C24:0 chain [cytoplasm]. inositol-P-ceramide D (C24) [Golgi] SLIME rxn, no gene assigned. pseudo-reaction part of the SLIMEr formalism (PR #112); units in mg/gDWh
- inositol-P-ceramide D (C24) [Golgi] <-> inositol-P-ceramide D (C24) [endoplasmic reticulum]. IPC transport, no gene assigned.
- ceramide-4 (C26) [Golgi] + 1-phosphatidyl-1D-myo-inositol (1-18:0, 2-16:1) [Golgi membrane] -> inositol-P-ceramide D (C26) [Golgi] + diglyceride (1-18:0, 2-16:1) [Golgi membrane]. IPC synthase (PI (1-18:0, 2-16:1) ceramide-4 (C26)) (EC 2.-.-.-), encoded by COBRAProtein209 [KEI1] and COBRAProtein520 [AUR1]. PMID 18296751, 9092515.
- inositol-P-ceramide D (C26) [Golgi] -> 0.970316 inositol-P-ceramide backbone [Golgi] + 0.284483 C18:0 chain [cytoplasm] + 0.396698 C26:0 chain [cytoplasm]. inositol-P-ceramide D (C26) [Golgi] SLIME rxn, no gene assigned. pseudo-reaction part of the SLIMEr formalism (PR #112); units in mg/gDWh
- inositol-P-ceramide D (C26) [Golgi] <-> inositol-P-ceramide D (C26) [endoplasmic reticulum]. IPC transport, no gene assigned.
- 1-phosphatidyl-1D-myo-inositol (1-18:0, 2-16:1) [endoplasmic reticulum membrane] <-> 1-phosphatidyl-1D-myo-inositol (1-18:0, 2-16:1) [vacuolar membrane]. 1-phosphatidyl-1D-myo-inositol (1-18:0, 2-16:1) transport, ER membrane-vacuolar membrane, no gene assigned.
- 1-phosphatidyl-1D-myo-inositol (1-18:0, 2-16:1) [endoplasmic reticulum membrane] <-> 1-phosphatidyl-1D-myo-inositol (1-18:0, 2-16:1) [cell envelope]. 1-phosphatidyl-1D-myo-inositol (1-18:0, 2-16:1) transport, ER membrane-cell envelope, no gene assigned.
- 1-phosphatidyl-1D-myo-inositol (1-18:0, 2-16:1) [endoplasmic reticulum membrane] <-> 1-phosphatidyl-1D-myo-inositol (1-18:0, 2-16:1) [nucleus]. 1-phosphatidyl-1D-myo-inositol (1-18:0, 2-16:1) transport, ER membrane-nucleus, no gene assigned.
- stearoyl-CoA + sn-2-acyl-1-lysophosphatidylinositol (18:1) <-> CoA + 1-phosphatidyl-1D-myo-inositol (1-18:0, 2-18:1) in the endoplasmic reticulum membrane. lysoPI acyltransferase (1-18:0, 2-18:1), ER membrane (EC 2.3.-.-), encoded by COBRAProtein50 [CST26]. PMID 22345606.
- 1-phosphatidyl-1D-myo-inositol (1-18:0, 2-18:1) [cytoplasm] <-> 1-phosphatidyl-1D-myo-inositol (1-18:0, 2-18:1) [endoplasmic reticulum membrane]. 1-phosphatidyl-1D-myo-inositol (1-18:0, 2-18:1) transport, cytoplasm-ER membrane, no gene assigned.
- 1-phosphatidyl-1D-myo-inositol (1-18:0, 2-18:1) [endoplasmic reticulum membrane] <-> 1-phosphatidyl-1D-myo-inositol (1-18:0, 2-18:1) [Golgi membrane]. 1-phosphatidyl-1D-myo-inositol (1-18:0, 2-18:1) transport, ER membrane-Golgi membrane, no gene assigned.
- ceramide-1 (C24) [Golgi] + 1-phosphatidyl-1D-myo-inositol (1-18:0, 2-18:1) [Golgi membrane] -> inositol-P-ceramide A (C24) [Golgi] + diglyceride (1-18:0, 2-18:1) [Golgi membrane]. IPC synthase (PI (1-18:0, 2-18:1) ceramide-1 (C24)) (EC 2.-.-.-), encoded by COBRAProtein209 [KEI1] and COBRAProtein520 [AUR1]. PMID 18296751, 9092515.
- ceramide-1 (C26) [Golgi] + 1-phosphatidyl-1D-myo-inositol (1-18:0, 2-18:1) [Golgi membrane] -> inositol-P-ceramide A (C26) [Golgi] + diglyceride (1-18:0, 2-18:1) [Golgi membrane]. IPC synthase (PI (1-18:0, 2-18:1) ceramide-1 (C26)) (EC 2.-.-.-), encoded by COBRAProtein209 [KEI1] and COBRAProtein520 [AUR1]. PMID 18296751, 9092515.
- ceramide-2 (C24) [Golgi] + 1-phosphatidyl-1D-myo-inositol (1-18:0, 2-18:1) [Golgi membrane] -> inositol-P-ceramide B (C24) [Golgi] + diglyceride (1-18:0, 2-18:1) [Golgi membrane]. IPC synthase (PI (1-18:0, 2-18:1) ceramide-2 (C24)) (EC 2.-.-.-), encoded by COBRAProtein209 [KEI1] and COBRAProtein520 [AUR1]. PMID 18296751, 9092515.
- ceramide-2 (C26) [Golgi] + 1-phosphatidyl-1D-myo-inositol (1-18:0, 2-18:1) [Golgi membrane] -> inositol-P-ceramide B (C26) [Golgi] + diglyceride (1-18:0, 2-18:1) [Golgi membrane]. IPC synthase (PI (1-18:0, 2-18:1) ceramide-2 (C26)) (EC 2.-.-.-), encoded by COBRAProtein209 [KEI1] and COBRAProtein520 [AUR1]. PMID 18296751, 9092515.
- ceramide-4 (C24) [Golgi] + 1-phosphatidyl-1D-myo-inositol (1-18:0, 2-18:1) [Golgi membrane] -> inositol-P-ceramide D (C24) [Golgi] + diglyceride (1-18:0, 2-18:1) [Golgi membrane]. IPC synthase (PI (1-18:0, 2-18:1) ceramide-4 (C24)) (EC 2.-.-.-), encoded by COBRAProtein209 [KEI1] and COBRAProtein520 [AUR1]. PMID 18296751, 9092515.
- ceramide-4 (C26) [Golgi] + 1-phosphatidyl-1D-myo-inositol (1-18:0, 2-18:1) [Golgi membrane] -> inositol-P-ceramide D (C26) [Golgi] + diglyceride (1-18:0, 2-18:1) [Golgi membrane]. IPC synthase (PI (1-18:0, 2-18:1) ceramide-4 (C26)) (EC 2.-.-.-), encoded by COBRAProtein209 [KEI1] and COBRAProtein520 [AUR1]. PMID 18296751, 9092515.
- 1-phosphatidyl-1D-myo-inositol (1-18:0, 2-18:1) [endoplasmic reticulum membrane] <-> 1-phosphatidyl-1D-myo-inositol (1-18:0, 2-18:1) [vacuolar membrane]. 1-phosphatidyl-1D-myo-inositol (1-18:0, 2-18:1) transport, ER membrane-vacuolar membrane, no gene assigned.
- 1-phosphatidyl-1D-myo-inositol (1-18:0, 2-18:1) [endoplasmic reticulum membrane] <-> 1-phosphatidyl-1D-myo-inositol (1-18:0, 2-18:1) [cell envelope]. 1-phosphatidyl-1D-myo-inositol (1-18:0, 2-18:1) transport, ER membrane-cell envelope, no gene assigned.
- 1-phosphatidyl-1D-myo-inositol (1-18:0, 2-18:1) [endoplasmic reticulum membrane] <-> 1-phosphatidyl-1D-myo-inositol (1-18:0, 2-18:1) [nucleus]. 1-phosphatidyl-1D-myo-inositol (1-18:0, 2-18:1) transport, ER membrane-nucleus, no gene assigned.
- oleoyl-CoA [cytoplasm] <-> oleoyl-CoA [endoplasmic reticulum membrane]. oleoyl-CoA transport, cytoplasm-ER membrane, no gene assigned.
- H+ [cytoplasm] <-> H+ [endoplasmic reticulum membrane]. H+ transport, cytoplasm-ER membrane, no gene assigned.
- H2O [cytoplasm] <-> H2O [endoplasmic reticulum membrane]. H2O transport, cytoplasm-ER membrane, encoded by COBRAProtein579 [AQY2] or COBRAProtein909 [AQY1].
- CO2 [cytoplasm] <-> CO2 [endoplasmic reticulum membrane]. CO2 transport, cytoplasm-ER membrane, no gene assigned.
- CoA [cytoplasm] <-> CoA [endoplasmic reticulum membrane]. coenzyme A transport, cytoplasm-ER membrane, no gene assigned.
- NADPH [cytoplasm] <-> NADPH [endoplasmic reticulum membrane]. NADPH transport, cytoplasm-ER membrane, no gene assigned.
- oxygen [cytoplasm] <-> oxygen [endoplasmic reticulum membrane]. O2 transport, cytoplasm-ER membrane, no gene assigned.
- NADH [cytoplasm] <-> NADH [endoplasmic reticulum membrane]. NADH transport, cytoplasm-ER membrane, no gene assigned.
- NAD [cytoplasm] <-> NAD [endoplasmic reticulum membrane]. NAD transport, cytoplasm-ER membrane, no gene assigned.
- glycerol 3-phosphate [cytoplasm] <-> glycerol 3-phosphate [endoplasmic reticulum membrane]. glycerol 3-phosphate transport, cytoplasm-ER membrane, no gene assigned.
- diphosphate [cytoplasm] <-> diphosphate [endoplasmic reticulum membrane]. diphosphate transport, cytoplasm-ER membrane, no gene assigned.
- phosphate [cytoplasm] <-> phosphate [endoplasmic reticulum membrane]. phosphate transport, cytoplasm-ER membrane, no gene assigned.
- CTP [cytoplasm] <-> CTP [endoplasmic reticulum membrane]. CTP transport, cytoplasm-ER membrane, no gene assigned.
- CMP [cytoplasm] <-> CMP [endoplasmic reticulum membrane]. CMP transport, cytoplasm-ER membrane, no gene assigned.
- CDP-ethanolamine [cytoplasm] <-> CDP-ethanolamine [endoplasmic reticulum membrane]. CDP-ethanolamine transport, cytoplasm-ER membrane, no gene assigned.
- CDP-choline [cytoplasm] <-> CDP-choline [endoplasmic reticulum membrane]. CDP-choline transport, cytoplasm-ER membrane, no gene assigned.
- ATP [cytoplasm] <-> ATP [endoplasmic reticulum membrane]. ATP transport, cytoplasm-ER membrane, no gene assigned.
- AMP [cytoplasm] <-> AMP [endoplasmic reticulum membrane]. AMP transport, cytoplasm-ER membrane, no gene assigned.
- 1-phosphatidyl-1D-myo-inositol (1-16:0, 2-16:1) [cytoplasm] <-> 1-phosphatidyl-1D-myo-inositol (1-16:0, 2-16:1) [endoplasmic reticulum membrane]. 1-phosphatidyl-1D-myo-inositol (1-16:0, 2-16:1) transport, cytoplasm-ER membrane, no gene assigned.
- 1-phosphatidyl-1D-myo-inositol (1-16:0, 2-16:1) [endoplasmic reticulum membrane] <-> 1-phosphatidyl-1D-myo-inositol (1-16:0, 2-16:1) [Golgi membrane]. 1-phosphatidyl-1D-myo-inositol (1-16:0, 2-16:1) transport, ER membrane-Golgi membrane, no gene assigned.
- ceramide-1 (C24) [Golgi] + 1-phosphatidyl-1D-myo-inositol (1-16:0, 2-16:1) [Golgi membrane] -> inositol-P-ceramide A (C24) [Golgi] + diglyceride (1-16:0, 2-16:1) [Golgi membrane]. IPC synthase (PI (1-16:0, 2-16:1) ceramide-1 (C24)) (EC 2.-.-.-), encoded by COBRAProtein209 [KEI1] and COBRAProtein520 [AUR1]. PMID 18296751, 9092515.
- ceramide-1 (C26) [Golgi] + 1-phosphatidyl-1D-myo-inositol (1-16:0, 2-16:1) [Golgi membrane] -> inositol-P-ceramide A (C26) [Golgi] + diglyceride (1-16:0, 2-16:1) [Golgi membrane]. IPC synthase (PI (1-16:0, 2-16:1) ceramide-1 (C26)) (EC 2.-.-.-), encoded by COBRAProtein209 [KEI1] and COBRAProtein520 [AUR1]. PMID 18296751, 9092515.
- ceramide-2 (C24) [Golgi] + 1-phosphatidyl-1D-myo-inositol (1-16:0, 2-16:1) [Golgi membrane] -> inositol-P-ceramide B (C24) [Golgi] + diglyceride (1-16:0, 2-16:1) [Golgi membrane]. IPC synthase (PI (1-16:0, 2-16:1) ceramide-2 (C24)) (EC 2.-.-.-), encoded by COBRAProtein209 [KEI1] and COBRAProtein520 [AUR1]. PMID 18296751, 9092515.
- ceramide-2 (C26) [Golgi] + 1-phosphatidyl-1D-myo-inositol (1-16:0, 2-16:1) [Golgi membrane] -> inositol-P-ceramide B (C26) [Golgi] + diglyceride (1-16:0, 2-16:1) [Golgi membrane]. IPC synthase (PI (1-16:0, 2-16:1) ceramide-2 (C26)) (EC 2.-.-.-), encoded by COBRAProtein209 [KEI1] and COBRAProtein520 [AUR1]. PMID 18296751, 9092515.
- ceramide-4 (C24) [Golgi] + 1-phosphatidyl-1D-myo-inositol (1-16:0, 2-16:1) [Golgi membrane] -> inositol-P-ceramide D (C24) [Golgi] + diglyceride (1-16:0, 2-16:1) [Golgi membrane]. IPC synthase (PI (1-16:0, 2-16:1) ceramide-4 (C24)) (EC 2.-.-.-), encoded by COBRAProtein209 [KEI1] and COBRAProtein520 [AUR1]. PMID 18296751, 9092515.
- ceramide-4 (C26) [Golgi] + 1-phosphatidyl-1D-myo-inositol (1-16:0, 2-16:1) [Golgi membrane] -> inositol-P-ceramide D (C26) [Golgi] + diglyceride (1-16:0, 2-16:1) [Golgi membrane]. IPC synthase (PI (1-16:0, 2-16:1) ceramide-4 (C26)) (EC 2.-.-.-), encoded by COBRAProtein209 [KEI1] and COBRAProtein520 [AUR1]. PMID 18296751, 9092515.
- 1-phosphatidyl-1D-myo-inositol (1-16:0, 2-16:1) [endoplasmic reticulum membrane] <-> 1-phosphatidyl-1D-myo-inositol (1-16:0, 2-16:1) [vacuolar membrane]. 1-phosphatidyl-1D-myo-inositol (1-16:0, 2-16:1) transport, ER membrane-vacuolar membrane, no gene assigned.
- 1-phosphatidyl-1D-myo-inositol (1-16:0, 2-16:1) [endoplasmic reticulum membrane] <-> 1-phosphatidyl-1D-myo-inositol (1-16:0, 2-16:1) [cell envelope]. 1-phosphatidyl-1D-myo-inositol (1-16:0, 2-16:1) transport, ER membrane-cell envelope, no gene assigned.
- 1-phosphatidyl-1D-myo-inositol (1-16:0, 2-16:1) [endoplasmic reticulum membrane] <-> 1-phosphatidyl-1D-myo-inositol (1-16:0, 2-16:1) [nucleus]. 1-phosphatidyl-1D-myo-inositol (1-16:0, 2-16:1) transport, ER membrane-nucleus, no gene assigned.
- 1-phosphatidyl-1D-myo-inositol (1-16:1, 2-16:1) [cytoplasm] <-> 1-phosphatidyl-1D-myo-inositol (1-16:1, 2-16:1) [endoplasmic reticulum membrane]. 1-phosphatidyl-1D-myo-inositol (1-16:1, 2-16:1) transport, cytoplasm-ER membrane, no gene assigned.
- 1-phosphatidyl-1D-myo-inositol (1-16:1, 2-16:1) [endoplasmic reticulum membrane] <-> 1-phosphatidyl-1D-myo-inositol (1-16:1, 2-16:1) [Golgi membrane]. 1-phosphatidyl-1D-myo-inositol (1-16:1, 2-16:1) transport, ER membrane-Golgi membrane, no gene assigned.
- ceramide-1 (C24) [Golgi] + 1-phosphatidyl-1D-myo-inositol (1-16:1, 2-16:1) [Golgi membrane] -> inositol-P-ceramide A (C24) [Golgi] + diglyceride (1-16:1, 2-16:1) [Golgi membrane]. IPC synthase (PI (1-16:1, 2-16:1) ceramide-1 (C24)) (EC 2.-.-.-), encoded by COBRAProtein209 [KEI1] and COBRAProtein520 [AUR1]. PMID 18296751, 9092515.
- ceramide-1 (C26) [Golgi] + 1-phosphatidyl-1D-myo-inositol (1-16:1, 2-16:1) [Golgi membrane] -> inositol-P-ceramide A (C26) [Golgi] + diglyceride (1-16:1, 2-16:1) [Golgi membrane]. IPC synthase (PI (1-16:1, 2-16:1) ceramide-1 (C26)) (EC 2.-.-.-), encoded by COBRAProtein209 [KEI1] and COBRAProtein520 [AUR1]. PMID 18296751, 9092515.
- ceramide-2 (C24) [Golgi] + 1-phosphatidyl-1D-myo-inositol (1-16:1, 2-16:1) [Golgi membrane] -> inositol-P-ceramide B (C24) [Golgi] + diglyceride (1-16:1, 2-16:1) [Golgi membrane]. IPC synthase (PI (1-16:1, 2-16:1) ceramide-2 (C24)) (EC 2.-.-.-), encoded by COBRAProtein209 [KEI1] and COBRAProtein520 [AUR1]. PMID 18296751, 9092515.
- ceramide-2 (C26) [Golgi] + 1-phosphatidyl-1D-myo-inositol (1-16:1, 2-16:1) [Golgi membrane] -> inositol-P-ceramide B (C26) [Golgi] + diglyceride (1-16:1, 2-16:1) [Golgi membrane]. IPC synthase (PI (1-16:1, 2-16:1) ceramide-2 (C26)) (EC 2.-.-.-), encoded by COBRAProtein209 [KEI1] and COBRAProtein520 [AUR1]. PMID 18296751, 9092515.
- ceramide-4 (C24) [Golgi] + 1-phosphatidyl-1D-myo-inositol (1-16:1, 2-16:1) [Golgi membrane] -> inositol-P-ceramide D (C24) [Golgi] + diglyceride (1-16:1, 2-16:1) [Golgi membrane]. IPC synthase (PI (1-16:1, 2-16:1) ceramide-4 (C24)) (EC 2.-.-.-), encoded by COBRAProtein209 [KEI1] and COBRAProtein520 [AUR1]. PMID 18296751, 9092515.
- ceramide-4 (C26) [Golgi] + 1-phosphatidyl-1D-myo-inositol (1-16:1, 2-16:1) [Golgi membrane] -> inositol-P-ceramide D (C26) [Golgi] + diglyceride (1-16:1, 2-16:1) [Golgi membrane]. IPC synthase (PI (1-16:1, 2-16:1) ceramide-4 (C26)) (EC 2.-.-.-), encoded by COBRAProtein209 [KEI1] and COBRAProtein520 [AUR1]. PMID 18296751, 9092515.
- 1-phosphatidyl-1D-myo-inositol (1-16:1, 2-16:1) [endoplasmic reticulum membrane] <-> 1-phosphatidyl-1D-myo-inositol (1-16:1, 2-16:1) [vacuolar membrane]. 1-phosphatidyl-1D-myo-inositol (1-16:1, 2-16:1) transport, ER membrane-vacuolar membrane, no gene assigned.
- 1-phosphatidyl-1D-myo-inositol (1-16:1, 2-16:1) [endoplasmic reticulum membrane] <-> 1-phosphatidyl-1D-myo-inositol (1-16:1, 2-16:1) [cell envelope]. 1-phosphatidyl-1D-myo-inositol (1-16:1, 2-16:1) transport, ER membrane-cell envelope, no gene assigned.
- 1-phosphatidyl-1D-myo-inositol (1-16:1, 2-16:1) [endoplasmic reticulum membrane] <-> 1-phosphatidyl-1D-myo-inositol (1-16:1, 2-16:1) [nucleus]. 1-phosphatidyl-1D-myo-inositol (1-16:1, 2-16:1) transport, ER membrane-nucleus, no gene assigned.
- 1-phosphatidyl-1D-myo-inositol (1-18:1, 2-16:1) [cytoplasm] <-> 1-phosphatidyl-1D-myo-inositol (1-18:1, 2-16:1) [endoplasmic reticulum membrane]. 1-phosphatidyl-1D-myo-inositol (1-18:1, 2-16:1) transport, cytoplasm-ER membrane, no gene assigned.
- 1-phosphatidyl-1D-myo-inositol (1-18:1, 2-16:1) [endoplasmic reticulum membrane] <-> 1-phosphatidyl-1D-myo-inositol (1-18:1, 2-16:1) [Golgi membrane]. 1-phosphatidyl-1D-myo-inositol (1-18:1, 2-16:1) transport, ER membrane-Golgi membrane, no gene assigned.
- ceramide-1 (C24) [Golgi] + 1-phosphatidyl-1D-myo-inositol (1-18:1, 2-16:1) [Golgi membrane] -> inositol-P-ceramide A (C24) [Golgi] + diglyceride (1-18:1, 2-16:1) [Golgi membrane]. IPC synthase (PI (1-18:1, 2-16:1) ceramide-1 (C24)) (EC 2.-.-.-), encoded by COBRAProtein209 [KEI1] and COBRAProtein520 [AUR1]. PMID 18296751, 9092515.
- ceramide-1 (C26) [Golgi] + 1-phosphatidyl-1D-myo-inositol (1-18:1, 2-16:1) [Golgi membrane] -> inositol-P-ceramide A (C26) [Golgi] + diglyceride (1-18:1, 2-16:1) [Golgi membrane]. IPC synthase (PI (1-18:1, 2-16:1) ceramide-1 (C26)) (EC 2.-.-.-), encoded by COBRAProtein209 [KEI1] and COBRAProtein520 [AUR1]. PMID 18296751, 9092515.
- ceramide-2 (C24) [Golgi] + 1-phosphatidyl-1D-myo-inositol (1-18:1, 2-16:1) [Golgi membrane] -> inositol-P-ceramide B (C24) [Golgi] + diglyceride (1-18:1, 2-16:1) [Golgi membrane]. IPC synthase (PI (1-18:1, 2-16:1) ceramide-2 (C24)) (EC 2.-.-.-), encoded by COBRAProtein209 [KEI1] and COBRAProtein520 [AUR1]. PMID 18296751, 9092515.
- ceramide-2 (C26) [Golgi] + 1-phosphatidyl-1D-myo-inositol (1-18:1, 2-16:1) [Golgi membrane] -> inositol-P-ceramide B (C26) [Golgi] + diglyceride (1-18:1, 2-16:1) [Golgi membrane]. IPC synthase (PI (1-18:1, 2-16:1) ceramide-2 (C26)) (EC 2.-.-.-), encoded by COBRAProtein209 [KEI1] and COBRAProtein520 [AUR1]. PMID 18296751, 9092515.
- ceramide-4 (C24) [Golgi] + 1-phosphatidyl-1D-myo-inositol (1-18:1, 2-16:1) [Golgi membrane] -> inositol-P-ceramide D (C24) [Golgi] + diglyceride (1-18:1, 2-16:1) [Golgi membrane]. IPC synthase (PI (1-18:1, 2-16:1) ceramide-4 (C24)) (EC 2.-.-.-), encoded by COBRAProtein209 [KEI1] and COBRAProtein520 [AUR1]. PMID 18296751, 9092515.
- ceramide-4 (C26) [Golgi] + 1-phosphatidyl-1D-myo-inositol (1-18:1, 2-16:1) [Golgi membrane] -> inositol-P-ceramide D (C26) [Golgi] + diglyceride (1-18:1, 2-16:1) [Golgi membrane]. IPC synthase (PI (1-18:1, 2-16:1) ceramide-4 (C26)) (EC 2.-.-.-), encoded by COBRAProtein209 [KEI1] and COBRAProtein520 [AUR1]. PMID 18296751, 9092515.
- 1-phosphatidyl-1D-myo-inositol (1-18:1, 2-16:1) [endoplasmic reticulum membrane] <-> 1-phosphatidyl-1D-myo-inositol (1-18:1, 2-16:1) [vacuolar membrane]. 1-phosphatidyl-1D-myo-inositol (1-18:1, 2-16:1) transport, ER membrane-vacuolar membrane, no gene assigned.
- 1-phosphatidyl-1D-myo-inositol (1-18:1, 2-16:1) [endoplasmic reticulum membrane] <-> 1-phosphatidyl-1D-myo-inositol (1-18:1, 2-16:1) [cell envelope]. 1-phosphatidyl-1D-myo-inositol (1-18:1, 2-16:1) transport, ER membrane-cell envelope, no gene assigned.
- 1-phosphatidyl-1D-myo-inositol (1-18:1, 2-16:1) [endoplasmic reticulum membrane] <-> 1-phosphatidyl-1D-myo-inositol (1-18:1, 2-16:1) [nucleus]. 1-phosphatidyl-1D-myo-inositol (1-18:1, 2-16:1) transport, ER membrane-nucleus, no gene assigned.
- 1-phosphatidyl-1D-myo-inositol (1-16:0, 2-18:1) [cytoplasm] <-> 1-phosphatidyl-1D-myo-inositol (1-16:0, 2-18:1) [endoplasmic reticulum membrane]. 1-phosphatidyl-1D-myo-inositol (1-16:0, 2-18:1) transport, cytoplasm-ER membrane, no gene assigned.
- 1-phosphatidyl-1D-myo-inositol (1-16:0, 2-18:1) [endoplasmic reticulum membrane] <-> 1-phosphatidyl-1D-myo-inositol (1-16:0, 2-18:1) [Golgi membrane]. 1-phosphatidyl-1D-myo-inositol (1-16:0, 2-18:1) transport, ER membrane-Golgi membrane, no gene assigned.
- ceramide-1 (C24) [Golgi] + 1-phosphatidyl-1D-myo-inositol (1-16:0, 2-18:1) [Golgi membrane] -> inositol-P-ceramide A (C24) [Golgi] + diglyceride (1-16:0, 2-18:1) [Golgi membrane]. IPC synthase (PI (1-16:0, 2-18:1) ceramide-1 (C24)) (EC 2.-.-.-), encoded by COBRAProtein209 [KEI1] and COBRAProtein520 [AUR1]. PMID 18296751, 9092515.
- ceramide-1 (C26) [Golgi] + 1-phosphatidyl-1D-myo-inositol (1-16:0, 2-18:1) [Golgi membrane] -> inositol-P-ceramide A (C26) [Golgi] + diglyceride (1-16:0, 2-18:1) [Golgi membrane]. IPC synthase (PI (1-16:0, 2-18:1) ceramide-1 (C26)) (EC 2.-.-.-), encoded by COBRAProtein209 [KEI1] and COBRAProtein520 [AUR1]. PMID 18296751, 9092515.
- ceramide-2 (C24) [Golgi] + 1-phosphatidyl-1D-myo-inositol (1-16:0, 2-18:1) [Golgi membrane] -> inositol-P-ceramide B (C24) [Golgi] + diglyceride (1-16:0, 2-18:1) [Golgi membrane]. IPC synthase (PI (1-16:0, 2-18:1) ceramide-2 (C24)) (EC 2.-.-.-), encoded by COBRAProtein209 [KEI1] and COBRAProtein520 [AUR1]. PMID 18296751, 9092515.
- ceramide-2 (C26) [Golgi] + 1-phosphatidyl-1D-myo-inositol (1-16:0, 2-18:1) [Golgi membrane] -> inositol-P-ceramide B (C26) [Golgi] + diglyceride (1-16:0, 2-18:1) [Golgi membrane]. IPC synthase (PI (1-16:0, 2-18:1) ceramide-2 (C26)) (EC 2.-.-.-), encoded by COBRAProtein209 [KEI1] and COBRAProtein520 [AUR1]. PMID 18296751, 9092515.
- ceramide-4 (C24) [Golgi] + 1-phosphatidyl-1D-myo-inositol (1-16:0, 2-18:1) [Golgi membrane] -> inositol-P-ceramide D (C24) [Golgi] + diglyceride (1-16:0, 2-18:1) [Golgi membrane]. IPC synthase (PI (1-16:0, 2-18:1) ceramide-4 (C24)) (EC 2.-.-.-), encoded by COBRAProtein209 [KEI1] and COBRAProtein520 [AUR1]. PMID 18296751, 9092515.
- ceramide-4 (C26) [Golgi] + 1-phosphatidyl-1D-myo-inositol (1-16:0, 2-18:1) [Golgi membrane] -> inositol-P-ceramide D (C26) [Golgi] + diglyceride (1-16:0, 2-18:1) [Golgi membrane]. IPC synthase (PI (1-16:0, 2-18:1) ceramide-4 (C26)) (EC 2.-.-.-), encoded by COBRAProtein209 [KEI1] and COBRAProtein520 [AUR1]. PMID 18296751, 9092515.
- 1-phosphatidyl-1D-myo-inositol (1-16:0, 2-18:1) [endoplasmic reticulum membrane] <-> 1-phosphatidyl-1D-myo-inositol (1-16:0, 2-18:1) [vacuolar membrane]. 1-phosphatidyl-1D-myo-inositol (1-16:0, 2-18:1) transport, ER membrane-vacuolar membrane, no gene assigned.
- 1-phosphatidyl-1D-myo-inositol (1-16:0, 2-18:1) [endoplasmic reticulum membrane] <-> 1-phosphatidyl-1D-myo-inositol (1-16:0, 2-18:1) [cell envelope]. 1-phosphatidyl-1D-myo-inositol (1-16:0, 2-18:1) transport, ER membrane-cell envelope, no gene assigned.
- 1-phosphatidyl-1D-myo-inositol (1-16:0, 2-18:1) [endoplasmic reticulum membrane] <-> 1-phosphatidyl-1D-myo-inositol (1-16:0, 2-18:1) [nucleus]. 1-phosphatidyl-1D-myo-inositol (1-16:0, 2-18:1) transport, ER membrane-nucleus, no gene assigned.
- 1-phosphatidyl-1D-myo-inositol (1-16:1, 2-18:1) [cytoplasm] <-> 1-phosphatidyl-1D-myo-inositol (1-16:1, 2-18:1) [endoplasmic reticulum membrane]. 1-phosphatidyl-1D-myo-inositol (1-16:1, 2-18:1) transport, cytoplasm-ER membrane, no gene assigned.
- 1-phosphatidyl-1D-myo-inositol (1-16:1, 2-18:1) [endoplasmic reticulum membrane] <-> 1-phosphatidyl-1D-myo-inositol (1-16:1, 2-18:1) [Golgi membrane]. 1-phosphatidyl-1D-myo-inositol (1-16:1, 2-18:1) transport, ER membrane-Golgi membrane, no gene assigned.
- ceramide-1 (C24) [Golgi] + 1-phosphatidyl-1D-myo-inositol (1-16:1, 2-18:1) [Golgi membrane] -> inositol-P-ceramide A (C24) [Golgi] + diglyceride (1-16:1, 2-18:1) [Golgi membrane]. IPC synthase (PI (1-16:1, 2-18:1) ceramide-1 (C24)) (EC 2.-.-.-), encoded by COBRAProtein209 [KEI1] and COBRAProtein520 [AUR1]. PMID 18296751, 9092515.
- ceramide-1 (C26) [Golgi] + 1-phosphatidyl-1D-myo-inositol (1-16:1, 2-18:1) [Golgi membrane] -> inositol-P-ceramide A (C26) [Golgi] + diglyceride (1-16:1, 2-18:1) [Golgi membrane]. IPC synthase (PI (1-16:1, 2-18:1) ceramide-1 (C26)) (EC 2.-.-.-), encoded by COBRAProtein209 [KEI1] and COBRAProtein520 [AUR1]. PMID 18296751, 9092515.
- ceramide-2 (C24) [Golgi] + 1-phosphatidyl-1D-myo-inositol (1-16:1, 2-18:1) [Golgi membrane] -> inositol-P-ceramide B (C24) [Golgi] + diglyceride (1-16:1, 2-18:1) [Golgi membrane]. IPC synthase (PI (1-16:1, 2-18:1) ceramide-2 (C24)) (EC 2.-.-.-), encoded by COBRAProtein209 [KEI1] and COBRAProtein520 [AUR1]. PMID 18296751, 9092515.
- ceramide-2 (C26) [Golgi] + 1-phosphatidyl-1D-myo-inositol (1-16:1, 2-18:1) [Golgi membrane] -> inositol-P-ceramide B (C26) [Golgi] + diglyceride (1-16:1, 2-18:1) [Golgi membrane]. IPC synthase (PI (1-16:1, 2-18:1) ceramide-2 (C26)) (EC 2.-.-.-), encoded by COBRAProtein209 [KEI1] and COBRAProtein520 [AUR1]. PMID 18296751, 9092515.
- ceramide-4 (C24) [Golgi] + 1-phosphatidyl-1D-myo-inositol (1-16:1, 2-18:1) [Golgi membrane] -> inositol-P-ceramide D (C24) [Golgi] + diglyceride (1-16:1, 2-18:1) [Golgi membrane]. IPC synthase (PI (1-16:1, 2-18:1) ceramide-4 (C24)) (EC 2.-.-.-), encoded by COBRAProtein209 [KEI1] and COBRAProtein520 [AUR1]. PMID 18296751, 9092515.
- ceramide-4 (C26) [Golgi] + 1-phosphatidyl-1D-myo-inositol (1-16:1, 2-18:1) [Golgi membrane] -> inositol-P-ceramide D (C26) [Golgi] + diglyceride (1-16:1, 2-18:1) [Golgi membrane]. IPC synthase (PI (1-16:1, 2-18:1) ceramide-4 (C26)) (EC 2.-.-.-), encoded by COBRAProtein209 [KEI1] and COBRAProtein520 [AUR1]. PMID 18296751, 9092515.
- 1-phosphatidyl-1D-myo-inositol (1-16:1, 2-18:1) [endoplasmic reticulum membrane] <-> 1-phosphatidyl-1D-myo-inositol (1-16:1, 2-18:1) [vacuolar membrane]. 1-phosphatidyl-1D-myo-inositol (1-16:1, 2-18:1) transport, ER membrane-vacuolar membrane, no gene assigned.
- 1-phosphatidyl-1D-myo-inositol (1-16:1, 2-18:1) [endoplasmic reticulum membrane] <-> 1-phosphatidyl-1D-myo-inositol (1-16:1, 2-18:1) [cell envelope]. 1-phosphatidyl-1D-myo-inositol (1-16:1, 2-18:1) transport, ER membrane-cell envelope, no gene assigned.
- 1-phosphatidyl-1D-myo-inositol (1-16:1, 2-18:1) [endoplasmic reticulum membrane] <-> 1-phosphatidyl-1D-myo-inositol (1-16:1, 2-18:1) [nucleus]. 1-phosphatidyl-1D-myo-inositol (1-16:1, 2-18:1) transport, ER membrane-nucleus, no gene assigned.
- 1-phosphatidyl-1D-myo-inositol (1-18:1, 2-18:1) [cytoplasm] <-> 1-phosphatidyl-1D-myo-inositol (1-18:1, 2-18:1) [endoplasmic reticulum membrane]. 1-phosphatidyl-1D-myo-inositol (1-18:1, 2-18:1) transport, cytoplasm-ER membrane, no gene assigned.
- 1-phosphatidyl-1D-myo-inositol (1-18:1, 2-18:1) [endoplasmic reticulum membrane] <-> 1-phosphatidyl-1D-myo-inositol (1-18:1, 2-18:1) [Golgi membrane]. 1-phosphatidyl-1D-myo-inositol (1-18:1, 2-18:1) transport, ER membrane-Golgi membrane, no gene assigned.
- ceramide-1 (C24) [Golgi] + 1-phosphatidyl-1D-myo-inositol (1-18:1, 2-18:1) [Golgi membrane] -> inositol-P-ceramide A (C24) [Golgi] + diglyceride (1-18:1, 2-18:1) [Golgi membrane]. IPC synthase (PI (1-18:1, 2-18:1) ceramide-1 (C24)) (EC 2.-.-.-), encoded by COBRAProtein209 [KEI1] and COBRAProtein520 [AUR1]. PMID 18296751, 9092515.
- ceramide-1 (C26) [Golgi] + 1-phosphatidyl-1D-myo-inositol (1-18:1, 2-18:1) [Golgi membrane] -> inositol-P-ceramide A (C26) [Golgi] + diglyceride (1-18:1, 2-18:1) [Golgi membrane]. IPC synthase (PI (1-18:1, 2-18:1) ceramide-1 (C26)) (EC 2.-.-.-), encoded by COBRAProtein209 [KEI1] and COBRAProtein520 [AUR1]. PMID 18296751, 9092515.
- ceramide-2 (C24) [Golgi] + 1-phosphatidyl-1D-myo-inositol (1-18:1, 2-18:1) [Golgi membrane] -> inositol-P-ceramide B (C24) [Golgi] + diglyceride (1-18:1, 2-18:1) [Golgi membrane]. IPC synthase (PI (1-18:1, 2-18:1) ceramide-2 (C24)) (EC 2.-.-.-), encoded by COBRAProtein209 [KEI1] and COBRAProtein520 [AUR1]. PMID 18296751, 9092515.
- ceramide-2 (C26) [Golgi] + 1-phosphatidyl-1D-myo-inositol (1-18:1, 2-18:1) [Golgi membrane] -> inositol-P-ceramide B (C26) [Golgi] + diglyceride (1-18:1, 2-18:1) [Golgi membrane]. IPC synthase (PI (1-18:1, 2-18:1) ceramide-2 (C26)) (EC 2.-.-.-), encoded by COBRAProtein209 [KEI1] and COBRAProtein520 [AUR1]. PMID 18296751, 9092515.
- ceramide-4 (C24) [Golgi] + 1-phosphatidyl-1D-myo-inositol (1-18:1, 2-18:1) [Golgi membrane] -> inositol-P-ceramide D (C24) [Golgi] + diglyceride (1-18:1, 2-18:1) [Golgi membrane]. IPC synthase (PI (1-18:1, 2-18:1) ceramide-4 (C24)) (EC 2.-.-.-), encoded by COBRAProtein209 [KEI1] and COBRAProtein520 [AUR1]. PMID 18296751, 9092515.
- ceramide-4 (C26) [Golgi] + 1-phosphatidyl-1D-myo-inositol (1-18:1, 2-18:1) [Golgi membrane] -> inositol-P-ceramide D (C26) [Golgi] + diglyceride (1-18:1, 2-18:1) [Golgi membrane]. IPC synthase (PI (1-18:1, 2-18:1) ceramide-4 (C26)) (EC 2.-.-.-), encoded by COBRAProtein209 [KEI1] and COBRAProtein520 [AUR1]. PMID 18296751, 9092515.
- 1-phosphatidyl-1D-myo-inositol (1-18:1, 2-18:1) [endoplasmic reticulum membrane] <-> 1-phosphatidyl-1D-myo-inositol (1-18:1, 2-18:1) [vacuolar membrane]. 1-phosphatidyl-1D-myo-inositol (1-18:1, 2-18:1) transport, ER membrane-vacuolar membrane, no gene assigned.
- 1-phosphatidyl-1D-myo-inositol (1-18:1, 2-18:1) [endoplasmic reticulum membrane] <-> 1-phosphatidyl-1D-myo-inositol (1-18:1, 2-18:1) [cell envelope]. 1-phosphatidyl-1D-myo-inositol (1-18:1, 2-18:1) transport, ER membrane-cell envelope, no gene assigned.
- 1-phosphatidyl-1D-myo-inositol (1-18:1, 2-18:1) [endoplasmic reticulum membrane] <-> 1-phosphatidyl-1D-myo-inositol (1-18:1, 2-18:1) [nucleus]. 1-phosphatidyl-1D-myo-inositol (1-18:1, 2-18:1) transport, ER membrane-nucleus, no gene assigned.
- lauroyl-CoA [cytoplasm] <-> lauroyl-CoA [lipid particle]. lauroyl-CoA transport, cytoplasm-lipid particle, no gene assigned.
- myristoyl-CoA [cytoplasm] <-> myristoyl-CoA [lipid particle]. myristoyl-CoA transport, cytoplasm-lipid particle, no gene assigned.
- palmitoyl-CoA [cytoplasm] <-> palmitoyl-CoA [lipid particle]. palmitoyl-CoA transport, cytoplasm-lipid particle, no gene assigned.
- palmitoleoyl-CoA(4-) [cytoplasm] <-> palmitoleoyl-CoA(4-) [lipid particle]. palmitoleoyl-CoA transport, cytoplasm-lipid particle, no gene assigned.
- stearoyl-CoA [cytoplasm] <-> stearoyl-CoA [lipid particle]. stearoyl-CoA transport, cytoplasm-lipid particle, no gene assigned.
- oleoyl-CoA [cytoplasm] <-> oleoyl-CoA [lipid particle]. oleoyl-CoA transport, cytoplasm-lipid particle, no gene assigned.
- glycerol 3-phosphate [cytoplasm] <-> glycerol 3-phosphate [lipid particle]. glycerol 3-phosphate transport, cytoplasm-lipid particle, no gene assigned.
- NADPH [cytoplasm] <-> NADPH [lipid particle]. NADPH transport, cytoplasm-lipid particle, no gene assigned.
- ATP [cytoplasm] <-> ATP [lipid particle]. ATP transport, cytoplasm-lipid particle, no gene assigned.
- AMP [cytoplasm] <-> AMP [lipid particle]. AMP transport, cytoplasm-lipid particle, no gene assigned.
- diphosphate [cytoplasm] <-> diphosphate [lipid particle]. diphosphate transport, cytoplasm-lipid particle, no gene assigned.
- H2O [cytoplasm] <-> H2O [lipid particle]. H2O transport, cytoplasm-lipid particle, no gene assigned.
- glycerol [lipid particle] <-> glycerol [cytoplasm]. glycerol transport, lipid particle-cytoplasm, no gene assigned.
- glycerol [cytoplasm] -> glycerol [extracellular]. glycerol transport via channel, encoded by COBRAProtein962 [AQY3] or COBRAProtein577 [FPS1].
- glycerol [extracellular] + H+ [extracellular] -> glycerol [cytoplasm] + H+ [cytoplasm]. glycerol transport, encoded by COBRAProtein235 [STL1] or COBRAProtein316 [GUP1] or COBRAProtein866 [GUP2]. PMID 15703210, 21623372.
- ATP [cytoplasm] <-> ATP [cell envelope]. ATP transport, cytoplasm-cell envelope, no gene assigned.
- ADP [cytoplasm] <-> ADP [cell envelope]. ADP transport, cytoplasm-cell envelope, no gene assigned.
- H+ [cytoplasm] <-> H+ [cell envelope]. H+ transport, cytoplasm-cell envelope, no gene assigned.
- H2O [cytoplasm] <-> H2O [cell envelope]. H2O transport, cytoplasm-cell envelope, encoded by COBRAProtein579 [AQY2] or COBRAProtein1145 [YLL053C] or COBRAProtein909 [AQY1].
- phosphate [cytoplasm] <-> phosphate [cell envelope]. phosphate transport, cytoplasm-cell envelope, encoded by COBRAProtein117 [PHO87] or COBRAProtein483 [PHO90] or COBRAProtein665 [PHO84].
- icosanoyl-CoA [cell envelope] <-> icosanoyl-CoA [cytoplasm]. icosanoyl-CoA transport, cell envelope-cytoplasm, no gene assigned.
- icosanoyl-CoA [cytoplasm] <-> icosanoyl-CoA [endoplasmic reticulum membrane]. icosanoyl-CoA transport, cytoplasm-ER membrane, no gene assigned.
- tetracosanoyl-CoA [cell envelope] <-> tetracosanoyl-CoA [cytoplasm]. tetracosanoyl-CoA transport, cell envelope-cytoplasm, no gene assigned.
- tetracosanoyl-CoA [cytoplasm] <-> tetracosanoyl-CoA [endoplasmic reticulum]. tetracosanoyl-CoA transport, no gene assigned.
- tetracosanoyl-CoA [cytoplasm] <-> tetracosanoyl-CoA [endoplasmic reticulum membrane]. tetracosanoyl-CoA transport, cytoplasm-ER membrane, no gene assigned.
- CoA + ATP + lignoceric acid <-> tetracosanoyl-CoA + AMP + diphosphate in the endoplasmic reticulum membrane. fatty-acid--CoA ligase (lignoceric acid), ER membrane, encoded by COBRAProtein49 [FAT1]. PMID 22345606.
- tetracosanoyl-CoA [lipid particle] <-> tetracosanoyl-CoA [cytoplasm]. tetracosanoyl-CoA transport, lipid particle-cytoplasm, no gene assigned.
- hexacosanoyl-CoA [cell envelope] <-> hexacosanoyl-CoA [cytoplasm]. hexacosanoyl-CoA transport, cell envelope-cytoplasm, no gene assigned.
- hexacosanoyl-CoA [cytoplasm] <-> hexacosanoyl-CoA [endoplasmic reticulum]. hexacosanoyl-CoA transport, no gene assigned.
- hexacosanoyl-CoA [cytoplasm] <-> hexacosanoyl-CoA [endoplasmic reticulum membrane]. hexacosanoyl-CoA transport, cytoplasm-ER membrane, no gene assigned.
- CoA + ATP + cerotic acid <-> hexacosanoyl-CoA + AMP + diphosphate in the endoplasmic reticulum membrane. fatty-acid--CoA ligase (cerotic acid), ER membrane, encoded by COBRAProtein49 [FAT1]. PMID 22345606.
- hexacosanoyl-CoA [lipid particle] <-> hexacosanoyl-CoA [cytoplasm]. hexacosanoyl-CoA transport, lipid particle-cytoplasm, no gene assigned.
- 1-phosphatidyl-1D-myo-inositol 4,5-bisphosphate (1-16:0, 2-16:1) [cell envelope] <-> 1-phosphatidyl-1D-myo-inositol 4,5-bisphosphate (1-16:0, 2-16:1) [cytoplasm]. 1-phosphatidyl-1D-myo-inositol 4,5-bisphosphate (1-16:0, 2-16:1) transport, cell envelope-cytoplasm, no gene assigned.
- 1-phosphatidyl-1D-myo-inositol 4,5-bisphosphate (1-16:0, 2-16:1) [nucleus] <-> 1-phosphatidyl-1D-myo-inositol 4,5-bisphosphate (1-16:0, 2-16:1) [cytoplasm]. 1-phosphatidyl-1D-myo-inositol 4,5-bisphosphate (1-16:0, 2-16:1) transport, nucleus-cytoplasm, no gene assigned.
- 1-phosphatidyl-1D-myo-inositol 4,5-bisphosphate (1-16:1, 2-16:1) [cell envelope] <-> 1-phosphatidyl-1D-myo-inositol 4,5-bisphosphate (1-16:1, 2-16:1) [cytoplasm]. 1-phosphatidyl-1D-myo-inositol 4,5-bisphosphate (1-16:1, 2-16:1) transport, cell envelope-cytoplasm, no gene assigned.